Biosynthesis of nucleotide sugars - Garra rufa (doctor fish)
KEGG pathway grf01250
Organism: Garra rufa (doctor fish) (Eukaryotes > Animals > Fishes > Cypriniformes)
The steps and any description are KEGG's general ones. This genome's genes are matched to them by orthology.
Class: Pathway map

## CMP-Neu5Ac/Neu5Gc biosynthesis, animals, UDP-GlcNAc => CMP-Neu5Ac => CMP-Neu5Gc (module M00955, complete in this genome)
Step 1: UDP-N-acetyl-alpha-D-glucosamine => N-Acetyl-D-mannosamine. UDP-N-acetyl-alpha-D-glucosamine + H2O <=> N-Acetyl-D-mannosamine + UDP (R00414, EC 3.2.1.183). Catalysed by bifunctional UDP-N-acetylglucosamine 2-epimerase / N-acetylmannosamine kinase: gne (141336468).
Step 2: N-Acetyl-D-mannosamine => N-Acetyl-D-mannosamine 6-phosphate. ATP + N-Acetyl-D-mannosamine <=> ADP + N-Acetyl-D-mannosamine 6-phosphate (R02705, EC 2.7.1.60). Catalysed by bifunctional UDP-N-acetylglucosamine 2-epimerase / N-acetylmannosamine kinase: gne.
Step 3: N-Acetyl-D-mannosamine 6-phosphate => N-Acetylneuraminate 9-phosphate. N-Acetylneuraminate 9-phosphate + Orthophosphate <=> N-Acetyl-D-mannosamine 6-phosphate + Phosphoenolpyruvate + H2O (R04435, EC 2.5.1.56, 2.5.1.57). Catalysed by sialic acid synthase: nansb (141301789), nansa (141337216).
Step 4: N-Acetylneuraminate 9-phosphate => N-Acetylneuraminate. N-Acetylneuraminate 9-phosphate + H2O <=> N-Acetylneuraminate + Orthophosphate (R01805, EC 3.1.3.29). Catalysed by N-acylneuraminate-9-phosphatase: nanp (141326460).
Step 5: N-Acetylneuraminate <=> CMP-N-acetylneuraminate. CTP + N-Acetylneuraminate <=> Diphosphate + CMP-N-acetylneuraminate (R01117, EC 2.7.7.43). Catalysed by N-acylneuraminate/3-deoxy-D-glycero-D-galacto-nononate cytidylyltransferase: cmasb (141302032), cmasa (141333344).
Step 6: CMP-N-acetylneuraminate <=> CMP-N-glycoloylneuraminate. Reaction R01115. No gene is listed for this step.

## UDP-GlcNAc biosynthesis, eukaryotes, Fru-6P => UDP-GlcNAc (module M00892, complete in this genome)
Step 1: D-Fructose 6-phosphate => D-Glucosamine 6-phosphate. L-Glutamine + D-Fructose 6-phosphate <=> L-Glutamate + D-Glucosamine 6-phosphate (R00768, EC 2.6.1.16). Catalysed by glutamine---fructose-6-phosphate transaminase (isomerizing): gfpt1 (141286660).
Step 2: D-Glucosamine 6-phosphate => N-Acetyl-D-glucosamine 6-phosphate. Acetyl-CoA + D-Glucosamine 6-phosphate <=> CoA + N-Acetyl-D-glucosamine 6-phosphate (R02058, EC 2.3.1.4). Catalysed by glucosamine-phosphate N-acetyltransferase: gnpnat1 (141295974).
Step 3: N-Acetyl-D-glucosamine 6-phosphate <=> N-Acetyl-alpha-D-glucosamine 1-phosphate (R08193, EC 5.4.2.3). Catalysed by phosphoacetylglucosamine mutase: pgm3 (141333276).
Step 4: N-Acetyl-alpha-D-glucosamine 1-phosphate => UDP-N-acetyl-alpha-D-glucosamine. UTP + N-Acetyl-alpha-D-glucosamine 1-phosphate <=> Diphosphate + UDP-N-acetyl-alpha-D-glucosamine (R00416, EC 2.7.7.23). Catalysed by UDP-N-acetylglucosamine/UDP-N-acetylgalactosamine diphosphorylase: uap1l1 (141335173), uap1 (141347481).

## UDP-Glc biosynthesis, Glc => UDP-Glc (module M00549, complete in this genome)
Step 1: alpha-D-Glucose => alpha-D-Glucose 6-phosphate. ATP + alpha-D-Glucose <=> ADP + alpha-D-Glucose 6-phosphate (R01786, EC 2.7.1.1, 2.7.1.2). Catalysed by hexokinase: hk1 (141325369), hkdc1 (141325370), hk2 (141335242); glucokinase: gck (141286786), 141287631.
Step 2: alpha-D-Glucose 6-phosphate => D-Glucose 1-phosphate. D-Glucose 1-phosphate <=> alpha-D-Glucose 6-phosphate (R00959, EC 5.4.2.2). Catalysed by phosphoglucomutase: 141344262, pgm1 (141346742).
Step 3: D-Glucose 1-phosphate => UDP-glucose. UTP + D-Glucose 1-phosphate <=> Diphosphate + UDP-glucose (R00289, EC 2.7.7.9). Catalysed by UTP--glucose-1-phosphate uridylyltransferase: 141295533, ugp2a (141337301).

## GDP-Man biosynthesis, Man => GDP-Man (module M01015, complete in this genome)
Step 1: D-Mannose => D-Mannose 6-phosphate. ATP + D-Mannose <=> ADP + D-Mannose 6-phosphate (R01326, EC 2.7.1.1). Catalysed by hexokinase: hk1, hkdc1, hk2.
Step 2: D-Mannose 6-phosphate <=> D-Mannose 1-phosphate (R01818, EC 5.4.2.8). Catalysed by phosphomannomutase: 141331389, pmm2 (141336378).
Step 3: D-Mannose 1-phosphate => GDP-mannose. GTP + D-Mannose 1-phosphate <=> Diphosphate + GDP-mannose (R00885, EC 2.7.7.13). Catalysed by mannose-1-phosphate guanylyltransferase: gmppb (141305409), 141305410, gmppaa (141340899), gmppab (141347189).

## GDP-L-Fuc biosynthesis, GDP-Man => GDP-L-Fuc (module M01016, complete in this genome)
Step 1: GDP-mannose => GDP-4-dehydro-6-deoxy-D-mannose. GDP-mannose <=> GDP-4-dehydro-6-deoxy-D-mannose + H2O (R00888, EC 4.2.1.47). Catalysed by GDPmannose 4,6-dehydratase: gmds (141283372).
Step 2: GDP-4-dehydro-6-deoxy-D-mannose => GDP-L-fucose. GDP-L-fucose + NADP+ <=> GDP-4-dehydro-6-deoxy-D-mannose + NADPH + H+ (R05692, EC 1.1.1.271). Catalysed by GDP-L-fucose synthase: 141283236, gfus.1 (141348813).

## UDP-Xyl/L-Ara biosynthesis, UDP-Glc => UDP-Xyl => UDP-L-Ala (module M00997, partly present)
Step 1: UDP-glucose => UDP-glucuronate. UDP-glucose + H2O + 2 NAD+ <=> UDP-glucuronate + 2 NADH + 2 H+ (R00286, EC 1.1.1.22). Catalysed by UDPglucose 6-dehydrogenase: ugdh (141336222).
Step 2: UDP-glucuronate => UDP-D-xylose. UDP-glucuronate <=> UDP-D-xylose + CO2 (R01384, EC 4.1.1.35). Catalysed by UDP-glucuronate decarboxylase: uxs1 (141340478).
Step 3: UDP-D-xylose <=> UDP-L-arabinose. Reaction R01473. No gene is listed for this step.

## UDP-GlcA biosynthesis, myo-inositol => GlcA => UDP-GlcA (module M00994, partly present)
Step 1: myo-Inositol => D-Glucuronate. myo-Inositol + Oxygen <=> D-Glucuronate + H2O (R01184, EC 1.13.99.1). Catalysed by inositol oxygenase: miox (141345225).
Step 2: D-Glucuronate => D-Glucuronate 1-phosphate. ATP + D-Glucuronate <=> ADP + D-Glucuronate 1-phosphate (R01476, EC 2.7.1.43). Catalysed by glucuronokinase: gkup (141284245).
Step 3: D-Glucuronate 1-phosphate => UDP-glucuronate. Reaction R01381. No gene is listed for this step.

## Further reactions
dTDP-glucose => dTDP-4-oxo-6-deoxy-D-glucose. dTDP-glucose <=> dTDP-4-oxo-6-deoxy-D-glucose + H2O (R06513, EC 4.2.1.46). Catalysed by dTDP-glucose 4,6-dehydratase: 141346693.
N-Acetyl-alpha-D-galactosamine 1-phosphate => UDP-N-acetyl-D-galactosamine. UTP + N-Acetyl-alpha-D-galactosamine 1-phosphate <=> Diphosphate + UDP-N-acetyl-D-galactosamine (R10183, EC 2.7.7.83). Catalysed by UDP-N-acetylglucosamine/UDP-N-acetylgalactosamine diphosphorylase: uap1l1, uap1.
D-Mannose 6-phosphate => 3-Deoxy-D-glycero-D-galacto-non-2-ulopyranosonate 9-phosphate. Phosphoenolpyruvate + D-Mannose 6-phosphate + H2O <=> 3-Deoxy-D-glycero-D-galacto-non-2-ulopyranosonate 9-phosphate + Orthophosphate (R11439, EC 2.5.1.132). Catalysed by sialic acid synthase: nansb, nansa.
3-Deoxy-D-glycero-D-galacto-non-2-ulopyranosonate => CMP-3-deoxy-D-glycero-D-galacto-non-2-ulopyranosonate. CTP + 3-Deoxy-D-glycero-D-galacto-non-2-ulopyranosonate <=> Diphosphate + CMP-3-deoxy-D-glycero-D-galacto-non-2-ulopyranosonate (R11441, EC 2.7.7.92). Catalysed by N-acylneuraminate/3-deoxy-D-glycero-D-galacto-nononate cytidylyltransferase: cmasb, cmasa.
N-Acetyl-D-glucosamine => N-Acetyl-D-glucosamine 6-phosphate. ATP + N-Acetyl-D-glucosamine <=> ADP + N-Acetyl-D-glucosamine 6-phosphate (R01201, EC 2.7.1.59). Catalysed by N-acetylglucosamine kinase: nagk (141330989).
alpha-D-Galactose => alpha-D-Galactose 1-phosphate. ATP + alpha-D-Galactose <=> ADP + alpha-D-Galactose 1-phosphate (R01092, EC 2.7.1.6). Catalysed by galactokinase: 141298099, 141298134.
UDP-glucose <=> UDP-alpha-D-galactose (R00291, EC 5.1.3.2). Catalysed by UDP-glucose 4-epimerase: gale (141295994).
L-Fucose 1-phosphate => GDP-L-fucose. GTP + L-Fucose 1-phosphate <=> Diphosphate + GDP-L-fucose (R01951, EC 2.7.7.30). Catalysed by fucose-1-phosphate guanylyltransferase: fpgt (141286775).
alpha-D-Glucose 6-phosphate <=> D-Fructose 6-phosphate (R13199, EC 5.3.1.9). Catalysed by glucose-6-phosphate isomerase: gpia (141302156), gpib (141345514).
D-Fructose => D-Fructose 6-phosphate. ATP + D-Fructose <=> ADP + D-Fructose 6-phosphate (R00760, EC 2.7.1.1). Catalysed by hexokinase: hk1, hkdc1, hk2.
D-Glucosamine => D-Glucosamine 6-phosphate. ATP + D-Glucosamine <=> ADP + D-Glucosamine 6-phosphate (R01961, EC 2.7.1.1). Catalysed by hexokinase: hk1, hkdc1, hk2.
N-Acetyl-D-galactosamine => N-Acetyl-alpha-D-galactosamine 1-phosphate. N-Acetyl-D-galactosamine + ATP <=> N-Acetyl-alpha-D-galactosamine 1-phosphate + ADP (R08967, EC 2.7.1.157). Catalysed by N-acetylgalactosamine kinase: galk2 (141301843).

## Modules complete in this genome
UDP-Glc biosynthesis, Glc => UDP-Glc (M00549)
UDP-GlcNAc biosynthesis, eukaryotes, Fru-6P => UDP-GlcNAc (M00892)
CMP-Neu5Ac/Neu5Gc biosynthesis, animals, UDP-GlcNAc => CMP-Neu5Ac => CMP-Neu5Gc (M00955)
GDP-L-Fuc biosynthesis, GDP-Man => GDP-L-Fuc (M01016)
UDP-GlcNAc biosynthesis, GlcNAc => UDP-GlcNAc (M01003)
GDP-Man biosynthesis, Man => GDP-Man (M01015)
GDP-Man biosynthesis, Fru-6P => GDP-Man (M01000)
